Reactions with no subsystem in Komagataella phaffii GS115 (part 44 of 129)
Subsystem of modelPP_PHO (edkerk/pcSecYeastSpecies), a genome-scale metabolic model of Komagataella phaffii GS115. It holds 18092 reactions and 849 genes.

7603. PAS chr4 0692 M8 GLNG Golgi N linked glycosylation II sec MPOLI complex (PAS_chr4_0692_GLNG_Golgi_N_linked_glycosylation_II_sec_MPOLI_complex)
   3.6 GDP-D-mannose + PAS_chr4_0692_M8_GNG_G1 => 3.6 GDP + PAS_chr4_0692_M8_GNG_G2  (Golgi)

7604. PAS chr4 0692 M8 GLNG Golgi N linked glycosylation III sec MPoLII complex (PAS_chr4_0692_GLNG_Golgi_N_linked_glycosylation_III_sec_MPoLII_complex)
   12 GDP-D-mannose + PAS_chr4_0692_M8_GNG_G2 => 12 GDP + PAS_chr4_0692_M8_GNG_G3  (Golgi)

7605. PAS chr4 0692 M8 GLNG Golgi N linked glycosylation II sec Mnn2pA complex (PAS_chr4_0692_GLNG_Golgi_N_linked_glycosylation_II_sec_Mnn2pA_complex)
   0.4 GDP-D-mannose + PAS_chr4_0692_M8_GNG_G3 => 0.4 GDP + PAS_chr4_0692_M8_GNG_G4  (Golgi)

7606. PAS_chr4_0692_M8_GNG_G4 Mature (PAS_chr4_0692_Mature)
   PAS_chr4_0692_M8_GNG_G4 => PAS_chr4_0692_M8_GNG_G4_mature  (Golgi)

7607. PAS chr4 0692 M8 GLNG Golgi N linked glycosylation II sec Mnn2pB complex (PAS_chr4_0692_GLNG_Golgi_N_linked_glycosylation_II_sec_Mnn2pB_complex)
   0.4 GDP-D-mannose + PAS_chr4_0692_M8_GNG_G3 => 0.4 GDP + PAS_chr4_0692_M8_GNG_G4  (Golgi)

7608. PAS chr4 0692 M8 GLNG Golgi N linked glycosylation II sec Mnn2pC complex (PAS_chr4_0692_GLNG_Golgi_N_linked_glycosylation_II_sec_Mnn2pC_complex)
   0.4 GDP-D-mannose + PAS_chr4_0692_M8_GNG_G3 => 0.4 GDP + PAS_chr4_0692_M8_GNG_G4  (Golgi)

7609. PAS_chr4_0697 folding into n (PAS_chr4_0697_folding_n)
   PAS_chr4_0697_peptide => PAS_chr4_0697_folding  (nucleus)

7610. PAS_chr4_0697 Misfolding (PAS_chr4_0697_misfold_n)
   PAS_chr4_0697_folding => PAS_chr4_0697_misfolding  (nucleus)

7611. PAS_chr4_0697 Misfolding (PAS_chr4_0697_degradation_misfolding_n)
   PAS_chr4_0697_misfolding => PAS_chr4_0697_subunit  (nucleus)

7612. PAS_chr4_0705 folding into m (PAS_chr4_0705_folding_m)
   PAS_chr4_0705_peptide => PAS_chr4_0705_folding  (mitochondrion)

7613. PAS_chr4_0705 Misfolding (PAS_chr4_0705_misfold_m)
   PAS_chr4_0705_folding => PAS_chr4_0705_misfolding  (mitochondrion)

7614. PAS_chr4_0705 Misfolding (PAS_chr4_0705_degradation_misfolding_m)
   PAS_chr4_0705_misfolding => PAS_chr4_0705_subunit  (mitochondrion)

7615. PAS_chr4_0712_degradation_misfolding_c
   PAS_chr4_0712_misfolding => PAS_chr4_0712_subunit  (cytoplasm)

7616. r_PAS_chr4_0712_subunit_degradation
   577 H2O + 577 ATP + PAS_chr4_0712_subunit => 577 H+ + 577 Phosphate + 18 L-Glutamine + 10 L-Glutamate + 577 ADP + 5 L-Methionine + 36 L-Serine + 30 L-Alanine + 18 L-Aspartate + 17 Glycine + 17 L-Asparagine + 12 L-Arginine + 9 L-Tryptophan + 38 L-Phenylalanine + 16 L-Lysine + 24 L-Tyrosine + 20 L-Threonine + 4 L-Cysteine + 69 L-Leucine + 9 L-Histidine + 33 L-Valine + 20 L-Proline + 40 L-Isoleucine  (cytoplasm)

7617. PAS chr4 0712 OG M1 GLOG Golgi O linked manosylation I sec KTR complex (PAS_chr4_0712_GLOG_Golgi_O_linked_manosylation_I_sec_KTR_complex)
   4 GDP-D-mannose + PAS_chr4_0712_OG_M1 => 4 GDP + PAS_chr4_0712_OG_M1_GOG_G1  (Golgi)

7618. PAS_chr4_0712_OG_M1_GOG_G1 Mature (PAS_chr4_0712_Mature)
   PAS_chr4_0712_OG_M1_GOG_G1 => PAS_chr4_0712_OG_M1_GOG_G1_mature  (Golgi)

7619. PAS_chr4_0732_degradation_misfolding_c
   PAS_chr4_0732_misfolding => PAS_chr4_0732_subunit  (cytoplasm)

7620. r_PAS_chr4_0732_subunit_degradation
   1483 H2O + 1483 ATP + PAS_chr4_0732_subunit => 1483 H+ + 1483 Phosphate + 30 L-Glutamine + 71 L-Glutamate + 1483 ADP + 22 L-Methionine + 96 L-Serine + 89 L-Alanine + 56 L-Aspartate + 76 Glycine + 33 L-Asparagine + 52 L-Arginine + 17 L-Tryptophan + 47 L-Phenylalanine + 64 L-Lysine + 25 L-Tyrosine + 73 L-Threonine + 18 L-Cysteine + 115 L-Leucine + 19 L-Histidine + 96 L-Valine + 47 L-Proline + 96 L-Isoleucine  (cytoplasm)

7621. PAS chr4 0732 M8 GLNG Golgi N linked glycosylation I sec Och1p complex (PAS_chr4_0732_GLNG_Golgi_N_linked_glycosylation_I_sec_Och1p_complex)
   GDP-D-mannose + PAS_chr4_0732_M8 => GDP + PAS_chr4_0732_M8_GNG_G1  (Golgi)

7622. PAS chr4 0732 M8 GLNG Golgi N linked glycosylation II sec MPOLI complex (PAS_chr4_0732_GLNG_Golgi_N_linked_glycosylation_II_sec_MPOLI_complex)
   1.8 GDP-D-mannose + PAS_chr4_0732_M8_GNG_G1 => 1.8 GDP + PAS_chr4_0732_M8_GNG_G2  (Golgi)

7623. PAS chr4 0732 M8 GLNG Golgi N linked glycosylation III sec MPoLII complex (PAS_chr4_0732_GLNG_Golgi_N_linked_glycosylation_III_sec_MPoLII_complex)
   6 GDP-D-mannose + PAS_chr4_0732_M8_GNG_G2 => 6 GDP + PAS_chr4_0732_M8_GNG_G3  (Golgi)

7624. PAS chr4 0732 M8 GLNG Golgi N linked glycosylation II sec Mnn2pA complex (PAS_chr4_0732_GLNG_Golgi_N_linked_glycosylation_II_sec_Mnn2pA_complex)
   0.2 GDP-D-mannose + PAS_chr4_0732_M8_GNG_G3 => 0.2 GDP + PAS_chr4_0732_M8_GNG_G4  (Golgi)

7625. PAS_chr4_0732_M8_GNG_G4 Mature (PAS_chr4_0732_Mature)
   PAS_chr4_0732_M8_GNG_G4 => PAS_chr4_0732_M8_GNG_G4_mature  (Golgi)

7626. PAS chr4 0732 M8 GLNG Golgi N linked glycosylation II sec Mnn2pB complex (PAS_chr4_0732_GLNG_Golgi_N_linked_glycosylation_II_sec_Mnn2pB_complex)
   0.2 GDP-D-mannose + PAS_chr4_0732_M8_GNG_G3 => 0.2 GDP + PAS_chr4_0732_M8_GNG_G4  (Golgi)

7627. PAS chr4 0732 M8 GLNG Golgi N linked glycosylation II sec Mnn2pC complex (PAS_chr4_0732_GLNG_Golgi_N_linked_glycosylation_II_sec_Mnn2pC_complex)
   0.2 GDP-D-mannose + PAS_chr4_0732_M8_GNG_G3 => 0.2 GDP + PAS_chr4_0732_M8_GNG_G4  (Golgi)

7628. PAS_chr4_0733 folding into m (PAS_chr4_0733_folding_m)
   PAS_chr4_0733_peptide => PAS_chr4_0733_folding  (mitochondrion)

7629. PAS_chr4_0733 Misfolding (PAS_chr4_0733_misfold_m)
   PAS_chr4_0733_folding => PAS_chr4_0733_misfolding  (mitochondrion)

7630. PAS_chr4_0733 Misfolding (PAS_chr4_0733_degradation_misfolding_m)
   PAS_chr4_0733_misfolding => PAS_chr4_0733_subunit  (mitochondrion)

7631. PAS_chr4_0735 folding into n (PAS_chr4_0735_folding_n)
   PAS_chr4_0735_peptide => PAS_chr4_0735_folding  (nucleus)

7632. PAS_chr4_0735 Misfolding (PAS_chr4_0735_misfold_n)
   PAS_chr4_0735_folding => PAS_chr4_0735_misfolding  (nucleus)

7633. PAS_chr4_0735 Misfolding (PAS_chr4_0735_degradation_misfolding_n)
   PAS_chr4_0735_misfolding => PAS_chr4_0735_subunit  (nucleus)

7634. PAS_chr4_0737_degradation_misfolding_c
   PAS_chr4_0737_misfolding => PAS_chr4_0737_subunit  (cytoplasm)

7635. r_PAS_chr4_0737_subunit_degradation
   365 H2O + 365 ATP + PAS_chr4_0737_subunit => 365 H+ + 365 Phosphate + 10 L-Glutamine + 17 L-Glutamate + 365 ADP + 2 L-Methionine + 17 L-Serine + 19 L-Alanine + 17 L-Aspartate + 20 Glycine + 14 L-Asparagine + 4 L-Arginine + 3 L-Tryptophan + 16 L-Phenylalanine + 31 L-Lysine + 9 L-Tyrosine + 16 L-Threonine + L-Cysteine + 27 L-Leucine + 7 L-Histidine + 19 L-Valine + 19 L-Proline + 14 L-Isoleucine  (cytoplasm)

7636. PAS chr4 0737 OG M1 M8 GLNG Golgi N linked glycosylation I sec Och1p complex (PAS_chr4_0737_GLNG_Golgi_N_linked_glycosylation_I_sec_Och1p_complex)
   GDP-D-mannose + PAS_chr4_0737_OG_M1_M8 => GDP + PAS_chr4_0737_OG_M1_M8_GNG_G1  (Golgi)

7637. PAS chr4 0737 OG M1 M8 GLNG Golgi N linked glycosylation II sec MPOLI complex (PAS_chr4_0737_GLNG_Golgi_N_linked_glycosylation_II_sec_MPOLI_complex)
   1.8 GDP-D-mannose + PAS_chr4_0737_OG_M1_M8_GNG_G1 => 1.8 GDP + PAS_chr4_0737_OG_M1_M8_GNG_G2  (Golgi)

7638. PAS chr4 0737 OG M1 M8 GLNG Golgi N linked glycosylation III sec MPoLII complex (PAS_chr4_0737_GLNG_Golgi_N_linked_glycosylation_III_sec_MPoLII_complex)
   6 GDP-D-mannose + PAS_chr4_0737_OG_M1_M8_GNG_G2 => 6 GDP + PAS_chr4_0737_OG_M1_M8_GNG_G3  (Golgi)

7639. PAS chr4 0737 OG M1 M8 GLNG Golgi N linked glycosylation II sec Mnn2pA complex (PAS_chr4_0737_GLNG_Golgi_N_linked_glycosylation_II_sec_Mnn2pA_complex)
   0.2 GDP-D-mannose + PAS_chr4_0737_OG_M1_M8_GNG_G3 => 0.2 GDP + PAS_chr4_0737_OG_M1_M8_GNG_G4  (Golgi)

7640. PAS chr4 0737 OG M1 M8 GNG G4 GLOG Golgi O linked manosylation I sec KTR complex (PAS_chr4_0737_GLOG_Golgi_O_linked_manosylation_I_sec_KTR_complex)
   2 GDP-D-mannose + PAS_chr4_0737_OG_M1_M8_GNG_G4 => 2 GDP + PAS_chr4_0737_OG_M1_M8_GNG_G4_GOG_G1  (Golgi)

7641. PAS_chr4_0737_OG_M1_M8_GNG_G4_GOG_G1 Mature (PAS_chr4_0737_Mature)
   PAS_chr4_0737_OG_M1_M8_GNG_G4_GOG_G1 => PAS_chr4_0737_OG_M1_M8_GNG_G4_GOG_G1_mature  (Golgi)

7642. PAS chr4 0737 OG M1 M8 GLNG Golgi N linked glycosylation II sec Mnn2pB complex (PAS_chr4_0737_GLNG_Golgi_N_linked_glycosylation_II_sec_Mnn2pB_complex)
   0.2 GDP-D-mannose + PAS_chr4_0737_OG_M1_M8_GNG_G3 => 0.2 GDP + PAS_chr4_0737_OG_M1_M8_GNG_G4  (Golgi)

7643. PAS chr4 0737 OG M1 M8 GLNG Golgi N linked glycosylation II sec Mnn2pC complex (PAS_chr4_0737_GLNG_Golgi_N_linked_glycosylation_II_sec_Mnn2pC_complex)
   0.2 GDP-D-mannose + PAS_chr4_0737_OG_M1_M8_GNG_G3 => 0.2 GDP + PAS_chr4_0737_OG_M1_M8_GNG_G4  (Golgi)

7644. PAS_chr4_0743_degradation_misfolding_c
   PAS_chr4_0743_misfolding => PAS_chr4_0743_subunit  (cytoplasm)

7645. r_PAS_chr4_0743_subunit_degradation
   539 H2O + 539 ATP + PAS_chr4_0743_subunit => 539 H+ + 539 Phosphate + 9 L-Glutamine + 18 L-Glutamate + 539 ADP + 10 L-Methionine + 32 L-Serine + 26 L-Alanine + 18 L-Aspartate + 24 Glycine + 12 L-Asparagine + 12 L-Arginine + 15 L-Tryptophan + 30 L-Phenylalanine + 24 L-Lysine + 22 L-Tyrosine + 29 L-Threonine + 7 L-Cysteine + 27 L-Leucine + 22 L-Histidine + 37 L-Valine + 16 L-Proline + 26 L-Isoleucine  (cytoplasm)

7646. PAS chr4 0743 M8 GLNG Golgi N linked glycosylation I sec Och1p complex (PAS_chr4_0743_GLNG_Golgi_N_linked_glycosylation_I_sec_Och1p_complex)
   2 GDP-D-mannose + PAS_chr4_0743_M8 => 2 GDP + PAS_chr4_0743_M8_GNG_G1  (Golgi)

7647. PAS chr4 0743 M8 GLNG Golgi N linked glycosylation II sec MPOLI complex (PAS_chr4_0743_GLNG_Golgi_N_linked_glycosylation_II_sec_MPOLI_complex)
   3.6 GDP-D-mannose + PAS_chr4_0743_M8_GNG_G1 => 3.6 GDP + PAS_chr4_0743_M8_GNG_G2  (Golgi)

7648. PAS chr4 0743 M8 GLNG Golgi N linked glycosylation III sec MPoLII complex (PAS_chr4_0743_GLNG_Golgi_N_linked_glycosylation_III_sec_MPoLII_complex)
   12 GDP-D-mannose + PAS_chr4_0743_M8_GNG_G2 => 12 GDP + PAS_chr4_0743_M8_GNG_G3  (Golgi)

7649. PAS chr4 0743 M8 GLNG Golgi N linked glycosylation II sec Mnn2pA complex (PAS_chr4_0743_GLNG_Golgi_N_linked_glycosylation_II_sec_Mnn2pA_complex)
   0.4 GDP-D-mannose + PAS_chr4_0743_M8_GNG_G3 => 0.4 GDP + PAS_chr4_0743_M8_GNG_G4  (Golgi)

7650. PAS_chr4_0743_M8_GNG_G4 Mature (PAS_chr4_0743_Mature)
   PAS_chr4_0743_M8_GNG_G4 => PAS_chr4_0743_M8_GNG_G4_mature  (Golgi)

7651. PAS chr4 0743 M8 GLNG Golgi N linked glycosylation II sec Mnn2pB complex (PAS_chr4_0743_GLNG_Golgi_N_linked_glycosylation_II_sec_Mnn2pB_complex)
   0.4 GDP-D-mannose + PAS_chr4_0743_M8_GNG_G3 => 0.4 GDP + PAS_chr4_0743_M8_GNG_G4  (Golgi)

7652. PAS chr4 0743 M8 GLNG Golgi N linked glycosylation II sec Mnn2pC complex (PAS_chr4_0743_GLNG_Golgi_N_linked_glycosylation_II_sec_Mnn2pC_complex)
   0.4 GDP-D-mannose + PAS_chr4_0743_M8_GNG_G3 => 0.4 GDP + PAS_chr4_0743_M8_GNG_G4  (Golgi)

7653. PAS_chr4_0744 folding into m (PAS_chr4_0744_folding_m)
   PAS_chr4_0744_peptide => PAS_chr4_0744_folding  (mitochondrion)

7654. PAS_chr4_0744 Misfolding (PAS_chr4_0744_misfold_m)
   PAS_chr4_0744_folding => PAS_chr4_0744_misfolding  (mitochondrion)

7655. PAS_chr4_0744 Misfolding (PAS_chr4_0744_degradation_misfolding_m)
   PAS_chr4_0744_misfolding => PAS_chr4_0744_subunit  (mitochondrion)

7656. PAS_chr4_0777_degradation_misfolding_c
   PAS_chr4_0777_misfolding => PAS_chr4_0777_subunit  (cytoplasm)

7657. r_PAS_chr4_0777_subunit_degradation
   950 H2O + 950 ATP + PAS_chr4_0777_subunit => 950 H+ + 950 Phosphate + 28 L-Glutamine + 21 L-Glutamate + 950 ADP + 17 L-Methionine + 63 L-Serine + 44 L-Alanine + 30 L-Aspartate + 43 Glycine + 30 L-Asparagine + 25 L-Arginine + 25 L-Tryptophan + 47 L-Phenylalanine + 43 L-Lysine + 43 L-Tyrosine + 41 L-Threonine + 11 L-Cysteine + 80 L-Leucine + 23 L-Histidine + 55 L-Valine + 27 L-Proline + 36 L-Isoleucine  (cytoplasm)

7658. PAS chr4 0777 M8 GLNG Golgi N linked glycosylation I sec Och1p complex (PAS_chr4_0777_GLNG_Golgi_N_linked_glycosylation_I_sec_Och1p_complex)
   2 GDP-D-mannose + PAS_chr4_0777_M8 => 2 GDP + PAS_chr4_0777_M8_GNG_G1  (Golgi)

7659. PAS chr4 0777 M8 GLNG Golgi N linked glycosylation II sec MPOLI complex (PAS_chr4_0777_GLNG_Golgi_N_linked_glycosylation_II_sec_MPOLI_complex)
   3.6 GDP-D-mannose + PAS_chr4_0777_M8_GNG_G1 => 3.6 GDP + PAS_chr4_0777_M8_GNG_G2  (Golgi)

7660. PAS chr4 0777 M8 GLNG Golgi N linked glycosylation III sec MPoLII complex (PAS_chr4_0777_GLNG_Golgi_N_linked_glycosylation_III_sec_MPoLII_complex)
   12 GDP-D-mannose + PAS_chr4_0777_M8_GNG_G2 => 12 GDP + PAS_chr4_0777_M8_GNG_G3  (Golgi)

7661. PAS chr4 0777 M8 GLNG Golgi N linked glycosylation II sec Mnn2pA complex (PAS_chr4_0777_GLNG_Golgi_N_linked_glycosylation_II_sec_Mnn2pA_complex)
   0.4 GDP-D-mannose + PAS_chr4_0777_M8_GNG_G3 => 0.4 GDP + PAS_chr4_0777_M8_GNG_G4  (Golgi)

7662. PAS_chr4_0777_M8_GNG_G4 Mature (PAS_chr4_0777_Mature)
   PAS_chr4_0777_M8_GNG_G4 => PAS_chr4_0777_M8_GNG_G4_mature  (Golgi)

7663. PAS chr4 0777 M8 GLNG Golgi N linked glycosylation II sec Mnn2pB complex (PAS_chr4_0777_GLNG_Golgi_N_linked_glycosylation_II_sec_Mnn2pB_complex)
   0.4 GDP-D-mannose + PAS_chr4_0777_M8_GNG_G3 => 0.4 GDP + PAS_chr4_0777_M8_GNG_G4  (Golgi)

7664. PAS chr4 0777 M8 GLNG Golgi N linked glycosylation II sec Mnn2pC complex (PAS_chr4_0777_GLNG_Golgi_N_linked_glycosylation_II_sec_Mnn2pC_complex)
   0.4 GDP-D-mannose + PAS_chr4_0777_M8_GNG_G3 => 0.4 GDP + PAS_chr4_0777_M8_GNG_G4  (Golgi)

7665. PAS chr4 0780 ERAD misfold sec Kar2p complex (PAS_chr4_0780_misfold_ERAD_sec_Kar2p_complex)
   7 ATP + 7 H2O + PAS_chr4_0780 => 7 ADP + 7 Phosphate + 7 H+ + PAS_chr4_0780_misf  (endoplasmic reticulum)

7666. PAS_chr4_0780_ERAD2B
   PAS_chr4_0780_misf => PAS_chr4_0780_misf_G1  (endoplasmic reticulum)

7667. PAS_chr4_0780_ER no real function3 (PAS_chr4_0780_ERAD3B)
   PAS_chr4_0780_misf_G1 => PAS_chr4_0780_misf_G2  (endoplasmic reticulum)

7668. PAS_chr4_0780_ER no real function4 (PAS_chr4_0780_ERAD4B)
   PAS_chr4_0780_misf_G2 => PAS_chr4_0780_misf_G3  (endoplasmic reticulum)

7669. PAS chr4 0780 GPImisfoldII (PAS_chr4_0780_ERAD5B)
   PAS_chr4_0780_misf_G3 => PAS_chr4_0780_misf_G4  (endoplasmic reticulum)

7670. PAS chr4 0780 sec Ubc6p Ubc7p Hrd1p Hrd3p Der1p complex (PAS_chr4_0780_ERADM_sec_Ubc6p_Ubc7p_Hrd1p_Hrd3p_Der1p_complex)
   PAS_chr4_0780_misf_G4 => PAS_chr4_0780_misf_G5  (endoplasmic reticulum)

7671. PAS_chr4_0780_ERADM2_sec_Ubc6p_Ubc7p_Doa10p_complex
   PAS_chr4_0780_misf_G4 => PAS_chr4_0780_misf_G5  (endoplasmic reticulum)

7672. PAS_chr4_0780_cycle_accumulation
   PAS_chr4_0780_misf => PAS_chr4_0780_misf2  (endoplasmic reticulum)

7673. PAS chr4 0780 cycle accumulation sec acc kar2p complex (PAS_chr4_0780_cycle_accumulation_sec_acc_Kar2p_complex)
   70 ATP + 70 H2O + PAS_chr4_0780_misf2 => 70 ADP + 70 Phosphate + 70 H+ + PAS_chr4_0780_misfolding_acc  (endoplasmic reticulum)

7674. PAS chr4 0780 ERAD sec Dsk2p Rad23p Uba1p complex (PAS_chr4_0780_ERAD7C_sec_Dsk2p_Rad23p_Uba1p_complex)
   PAS_chr4_0780_misf_G6 => PAS_chr4_0780_misfolding  (cytoplasm)

7675. PAS_chr4_0780_degradation_misfolding_c
   PAS_chr4_0780_misfolding => PAS_chr4_0780_subunit  (cytoplasm)

7676. r_PAS_chr4_0780_subunit_degradation
   360 H2O + 360 ATP + PAS_chr4_0780_subunit => 360 H+ + 360 Phosphate + 6 L-Glutamine + 11 L-Glutamate + 360 ADP + 6 L-Methionine + 23 L-Serine + 16 L-Alanine + 13 L-Aspartate + 10 Glycine + 17 L-Asparagine + 12 L-Arginine + 7 L-Tryptophan + 18 L-Phenylalanine + 21 L-Lysine + 17 L-Tyrosine + 14 L-Threonine + 30 L-Leucine + 7 L-Histidine + 20 L-Valine + 13 L-Proline + 17 L-Isoleucine  (cytoplasm)

7677. PAS_chr4_0780_COPII_TransM_ERGL1B_sec_Sec12p_Sar1p_Sec23p_Sec24p_Bet1p_Bos1p_complex Pre budding complex forming for soluble proteins (PAS_chr4_0780_COPII_TransM_ERGL1B_sec_Sec12p_Sar1p_Sec23p_Sec24p_Bet1p_Bos1p_complex)
   H2O + GTP + PAS_chr4_0780 => Phosphate + H+ + GDP + PAS_chr4_0780_COP_coated  (endoplasmic reticulum)

7678. PAS_chr4_0780_COPII_TransM_ERGL1B_sec_Sec12p_Sar1p_Shl23p_Lst1p_Bet1p_Bos1p_complex Pre budding complex forming for soluble proteins (PAS_chr4_0780_COPII_TransM_ERGL1B_sec_Sec12p_Sar1p_Shl23p_Lst1p_Bet1p_Bos1p_complex)
   H2O + GTP + PAS_chr4_0780 => Phosphate + H+ + GDP + PAS_chr4_0780_COP_coated  (endoplasmic reticulum)

7679. PAS_chr4_0780 Mature (PAS_chr4_0780_Mature)
   PAS_chr4_0780 => PAS_chr4_0780_mature  (Golgi)

7680. PAS_chr4_0784_degradation_misfolding_c
   PAS_chr4_0784_misfolding => PAS_chr4_0784_subunit  (cytoplasm)

7681. r_PAS_chr4_0784_subunit_degradation
   423 H2O + 423 ATP + PAS_chr4_0784_subunit => 423 H+ + 423 Phosphate + 11 L-Glutamine + 14 L-Glutamate + 423 ADP + 6 L-Methionine + 25 L-Serine + 30 L-Alanine + 7 L-Aspartate + 38 Glycine + 11 L-Asparagine + 8 L-Arginine + 5 L-Tryptophan + 31 L-Phenylalanine + 11 L-Lysine + 17 L-Tyrosine + 21 L-Threonine + 3 L-Cysteine + 23 L-Leucine + 6 L-Histidine + 23 L-Valine + 17 L-Proline + 20 L-Isoleucine  (cytoplasm)

7682. PAS chr4 0784 M8 GLNG Golgi N linked glycosylation I sec Och1p complex (PAS_chr4_0784_GLNG_Golgi_N_linked_glycosylation_I_sec_Och1p_complex)
   GDP-D-mannose + PAS_chr4_0784_M8 => GDP + PAS_chr4_0784_M8_GNG_G1  (Golgi)

7683. PAS chr4 0784 M8 GLNG Golgi N linked glycosylation II sec MPOLI complex (PAS_chr4_0784_GLNG_Golgi_N_linked_glycosylation_II_sec_MPOLI_complex)
   1.8 GDP-D-mannose + PAS_chr4_0784_M8_GNG_G1 => 1.8 GDP + PAS_chr4_0784_M8_GNG_G2  (Golgi)

7684. PAS chr4 0784 M8 GLNG Golgi N linked glycosylation III sec MPoLII complex (PAS_chr4_0784_GLNG_Golgi_N_linked_glycosylation_III_sec_MPoLII_complex)
   6 GDP-D-mannose + PAS_chr4_0784_M8_GNG_G2 => 6 GDP + PAS_chr4_0784_M8_GNG_G3  (Golgi)

7685. PAS chr4 0784 M8 GLNG Golgi N linked glycosylation II sec Mnn2pA complex (PAS_chr4_0784_GLNG_Golgi_N_linked_glycosylation_II_sec_Mnn2pA_complex)
   0.2 GDP-D-mannose + PAS_chr4_0784_M8_GNG_G3 => 0.2 GDP + PAS_chr4_0784_M8_GNG_G4  (Golgi)

7686. PAS_chr4_0784_M8_GNG_G4 Mature (PAS_chr4_0784_Mature)
   PAS_chr4_0784_M8_GNG_G4 => PAS_chr4_0784_M8_GNG_G4_mature  (Golgi)

7687. PAS chr4 0784 M8 GLNG Golgi N linked glycosylation II sec Mnn2pB complex (PAS_chr4_0784_GLNG_Golgi_N_linked_glycosylation_II_sec_Mnn2pB_complex)
   0.2 GDP-D-mannose + PAS_chr4_0784_M8_GNG_G3 => 0.2 GDP + PAS_chr4_0784_M8_GNG_G4  (Golgi)

7688. PAS chr4 0784 M8 GLNG Golgi N linked glycosylation II sec Mnn2pC complex (PAS_chr4_0784_GLNG_Golgi_N_linked_glycosylation_II_sec_Mnn2pC_complex)
   0.2 GDP-D-mannose + PAS_chr4_0784_M8_GNG_G3 => 0.2 GDP + PAS_chr4_0784_M8_GNG_G4  (Golgi)

7689. PAS_chr4_0788 folding into m (PAS_chr4_0788_folding_m)
   PAS_chr4_0788_peptide => PAS_chr4_0788_folding  (mitochondrion)

7690. PAS_chr4_0788 Misfolding (PAS_chr4_0788_misfold_m)
   PAS_chr4_0788_folding => PAS_chr4_0788_misfolding  (mitochondrion)

7691. PAS_chr4_0788 Misfolding (PAS_chr4_0788_degradation_misfolding_m)
   PAS_chr4_0788_misfolding => PAS_chr4_0788_subunit  (mitochondrion)

7692. PAS_chr4_0795 folding into m (PAS_chr4_0795_folding_m)
   PAS_chr4_0795_peptide => PAS_chr4_0795_folding  (mitochondrion)

7693. PAS_chr4_0795 Misfolding (PAS_chr4_0795_misfold_m)
   PAS_chr4_0795_folding => PAS_chr4_0795_misfolding  (mitochondrion)

7694. PAS_chr4_0795 Misfolding (PAS_chr4_0795_degradation_misfolding_m)
   PAS_chr4_0795_misfolding => PAS_chr4_0795_subunit  (mitochondrion)

7695. PAS_chr4_0806_degradation_misfolding_c
   PAS_chr4_0806_misfolding => PAS_chr4_0806_subunit  (cytoplasm)

7696. r_PAS_chr4_0806_subunit_degradation
   860 H2O + 860 ATP + PAS_chr4_0806_subunit => 860 H+ + 860 Phosphate + 24 L-Glutamine + 53 L-Glutamate + 860 ADP + 10 L-Methionine + 53 L-Serine + 30 L-Alanine + 40 L-Aspartate + 39 Glycine + 39 L-Asparagine + 25 L-Arginine + 7 L-Tryptophan + 40 L-Phenylalanine + 40 L-Lysine + 28 L-Tyrosine + 48 L-Threonine + 6 L-Cysteine + 57 L-Leucine + 19 L-Histidine + 41 L-Valine + 31 L-Proline + 33 L-Isoleucine  (cytoplasm)

7697. PAS chr4 0806 M8 GLNG Golgi N linked glycosylation I sec Och1p complex (PAS_chr4_0806_GLNG_Golgi_N_linked_glycosylation_I_sec_Och1p_complex)
   2 GDP-D-mannose + PAS_chr4_0806_M8 => 2 GDP + PAS_chr4_0806_M8_GNG_G1  (Golgi)

7698. PAS chr4 0806 M8 GLNG Golgi N linked glycosylation II sec MPOLI complex (PAS_chr4_0806_GLNG_Golgi_N_linked_glycosylation_II_sec_MPOLI_complex)
   3.6 GDP-D-mannose + PAS_chr4_0806_M8_GNG_G1 => 3.6 GDP + PAS_chr4_0806_M8_GNG_G2  (Golgi)

7699. PAS chr4 0806 M8 GLNG Golgi N linked glycosylation III sec MPoLII complex (PAS_chr4_0806_GLNG_Golgi_N_linked_glycosylation_III_sec_MPoLII_complex)
   12 GDP-D-mannose + PAS_chr4_0806_M8_GNG_G2 => 12 GDP + PAS_chr4_0806_M8_GNG_G3  (Golgi)

7700. PAS chr4 0806 M8 GLNG Golgi N linked glycosylation II sec Mnn2pA complex (PAS_chr4_0806_GLNG_Golgi_N_linked_glycosylation_II_sec_Mnn2pA_complex)
   0.4 GDP-D-mannose + PAS_chr4_0806_M8_GNG_G3 => 0.4 GDP + PAS_chr4_0806_M8_GNG_G4  (Golgi)

7701. PAS_chr4_0806_M8_GNG_G4 Mature (PAS_chr4_0806_Mature)
   PAS_chr4_0806_M8_GNG_G4 => PAS_chr4_0806_M8_GNG_G4_mature  (Golgi)

7702. PAS chr4 0806 M8 GLNG Golgi N linked glycosylation II sec Mnn2pB complex (PAS_chr4_0806_GLNG_Golgi_N_linked_glycosylation_II_sec_Mnn2pB_complex)
   0.4 GDP-D-mannose + PAS_chr4_0806_M8_GNG_G3 => 0.4 GDP + PAS_chr4_0806_M8_GNG_G4  (Golgi)

7703. PAS chr4 0806 M8 GLNG Golgi N linked glycosylation II sec Mnn2pC complex (PAS_chr4_0806_GLNG_Golgi_N_linked_glycosylation_II_sec_Mnn2pC_complex)
   0.4 GDP-D-mannose + PAS_chr4_0806_M8_GNG_G3 => 0.4 GDP + PAS_chr4_0806_M8_GNG_G4  (Golgi)

7704. PAS_chr4_0819 folding into m (PAS_chr4_0819_folding_m)
   PAS_chr4_0819_peptide => PAS_chr4_0819_folding  (mitochondrion)

7705. PAS_chr4_0819 Misfolding (PAS_chr4_0819_misfold_m)
   PAS_chr4_0819_folding => PAS_chr4_0819_misfolding  (mitochondrion)

7706. PAS_chr4_0819 Misfolding (PAS_chr4_0819_degradation_misfolding_m)
   PAS_chr4_0819_misfolding => PAS_chr4_0819_subunit  (mitochondrion)

7707. PAS_chr4_0821 folding into p (PAS_chr4_0821_folding_p)
   PAS_chr4_0821_peptide => PAS_chr4_0821_folding  (peroxisome)

7708. PAS_chr4_0821 Misfolding (PAS_chr4_0821_misfold_p)
   PAS_chr4_0821_folding => PAS_chr4_0821_misfolding  (peroxisome)

7709. PAS_chr4_0821 Misfolding (PAS_chr4_0821_degradation_misfolding_p)
   PAS_chr4_0821_misfolding => PAS_chr4_0821_subunit  (peroxisome)

7710. PAS_chr4_0830_degradation_misfolding_c
   PAS_chr4_0830_misfolding => PAS_chr4_0830_subunit  (cytoplasm)

7711. r_PAS_chr4_0830_subunit_degradation
   574 H2O + 574 ATP + PAS_chr4_0830_subunit => 574 H+ + 574 Phosphate + 11 L-Glutamine + 27 L-Glutamate + 574 ADP + 13 L-Methionine + 31 L-Serine + 28 L-Alanine + 32 L-Aspartate + 27 Glycine + 23 L-Asparagine + 22 L-Arginine + 3 L-Tryptophan + 24 L-Phenylalanine + 27 L-Lysine + 16 L-Tyrosine + 19 L-Threonine + 4 L-Cysteine + 49 L-Leucine + 18 L-Histidine + 24 L-Valine + 17 L-Proline + 28 L-Isoleucine  (cytoplasm)

7712. PAS chr4 0830 OG M1 M8 GLNG Golgi N linked glycosylation I sec Och1p complex (PAS_chr4_0830_GLNG_Golgi_N_linked_glycosylation_I_sec_Och1p_complex)
   GDP-D-mannose + PAS_chr4_0830_OG_M1_M8 => GDP + PAS_chr4_0830_OG_M1_M8_GNG_G1  (Golgi)

7713. PAS chr4 0830 OG M1 M8 GLNG Golgi N linked glycosylation II sec MPOLI complex (PAS_chr4_0830_GLNG_Golgi_N_linked_glycosylation_II_sec_MPOLI_complex)
   1.8 GDP-D-mannose + PAS_chr4_0830_OG_M1_M8_GNG_G1 => 1.8 GDP + PAS_chr4_0830_OG_M1_M8_GNG_G2  (Golgi)

7714. PAS chr4 0830 OG M1 M8 GLNG Golgi N linked glycosylation III sec MPoLII complex (PAS_chr4_0830_GLNG_Golgi_N_linked_glycosylation_III_sec_MPoLII_complex)
   6 GDP-D-mannose + PAS_chr4_0830_OG_M1_M8_GNG_G2 => 6 GDP + PAS_chr4_0830_OG_M1_M8_GNG_G3  (Golgi)

7715. PAS chr4 0830 OG M1 M8 GLNG Golgi N linked glycosylation II sec Mnn2pA complex (PAS_chr4_0830_GLNG_Golgi_N_linked_glycosylation_II_sec_Mnn2pA_complex)
   0.2 GDP-D-mannose + PAS_chr4_0830_OG_M1_M8_GNG_G3 => 0.2 GDP + PAS_chr4_0830_OG_M1_M8_GNG_G4  (Golgi)

7716. PAS chr4 0830 OG M1 M8 GNG G4 GLOG Golgi O linked manosylation I sec KTR complex (PAS_chr4_0830_GLOG_Golgi_O_linked_manosylation_I_sec_KTR_complex)
   2 GDP-D-mannose + PAS_chr4_0830_OG_M1_M8_GNG_G4 => 2 GDP + PAS_chr4_0830_OG_M1_M8_GNG_G4_GOG_G1  (Golgi)

7717. PAS_chr4_0830_OG_M1_M8_GNG_G4_GOG_G1 Mature (PAS_chr4_0830_Mature)
   PAS_chr4_0830_OG_M1_M8_GNG_G4_GOG_G1 => PAS_chr4_0830_OG_M1_M8_GNG_G4_GOG_G1_mature  (Golgi)

7718. PAS chr4 0830 OG M1 M8 GLNG Golgi N linked glycosylation II sec Mnn2pB complex (PAS_chr4_0830_GLNG_Golgi_N_linked_glycosylation_II_sec_Mnn2pB_complex)
   0.2 GDP-D-mannose + PAS_chr4_0830_OG_M1_M8_GNG_G3 => 0.2 GDP + PAS_chr4_0830_OG_M1_M8_GNG_G4  (Golgi)

7719. PAS chr4 0830 OG M1 M8 GLNG Golgi N linked glycosylation II sec Mnn2pC complex (PAS_chr4_0830_GLNG_Golgi_N_linked_glycosylation_II_sec_Mnn2pC_complex)
   0.2 GDP-D-mannose + PAS_chr4_0830_OG_M1_M8_GNG_G3 => 0.2 GDP + PAS_chr4_0830_OG_M1_M8_GNG_G4  (Golgi)

7720. PAS chr4 0836 ERAD misfold sec Kar2p complex (PAS_chr4_0836_misfold_ERAD_sec_Kar2p_complex)
   16 ATP + 16 H2O + PAS_chr4_0836 => 16 ADP + 16 Phosphate + 16 H+ + PAS_chr4_0836_misf  (endoplasmic reticulum)

7721. PAS_chr4_0836_ERAD2B
   PAS_chr4_0836_misf => PAS_chr4_0836_misf_G1  (endoplasmic reticulum)

7722. PAS_chr4_0836_ER no real function3 (PAS_chr4_0836_ERAD3B)
   PAS_chr4_0836_misf_G1 => PAS_chr4_0836_misf_G2  (endoplasmic reticulum)

7723. PAS_chr4_0836_ER no real function4 (PAS_chr4_0836_ERAD4B)
   PAS_chr4_0836_misf_G2 => PAS_chr4_0836_misf_G3  (endoplasmic reticulum)

7724. PAS chr4 0836 GPImisfoldII (PAS_chr4_0836_ERAD5B)
   PAS_chr4_0836_misf_G3 => PAS_chr4_0836_misf_G4  (endoplasmic reticulum)

7725. PAS_chr4_0836_Survaliancecplx formation of misfoled protein_Yos9p_Hrd3p_Hrd1p_Usa1p_Der1p (PAS_chr4_0836_ERADL_sec_Ubc6p_Ubc7p_Yos9p_Hrd1p_Hrd3p_Der1p_Usa1p_complex)
   PAS_chr4_0836_misf_G4 => PAS_chr4_0836_misf_G5  (endoplasmic reticulum)

7726. PAS_chr4_0836_cycle_accumulation
   PAS_chr4_0836_misf => PAS_chr4_0836_misf2  (endoplasmic reticulum)

7727. PAS chr4 0836 cycle accumulation sec acc kar2p complex (PAS_chr4_0836_cycle_accumulation_sec_acc_Kar2p_complex)
   160 ATP + 160 H2O + PAS_chr4_0836_misf2 => 160 ADP + 160 Phosphate + 160 H+ + PAS_chr4_0836_misfolding_acc  (endoplasmic reticulum)

7728. PAS chr4 0836 ERAD sec Dsk2p Rad23p Uba1p complex (PAS_chr4_0836_ERAD7C_sec_Dsk2p_Rad23p_Uba1p_complex)
   PAS_chr4_0836_misf_G6 => PAS_chr4_0836_misfolding  (cytoplasm)

7729. PAS_chr4_0836_degradation_misfolding_c
   PAS_chr4_0836_misfolding => PAS_chr4_0836_subunit  (cytoplasm)

7730. r_PAS_chr4_0836_subunit_degradation
   811 H2O + 811 ATP + PAS_chr4_0836_subunit => 811 H+ + 811 Phosphate + 11 L-Glutamine + 34 L-Glutamate + 811 ADP + 18 L-Methionine + 54 L-Serine + 43 L-Alanine + 32 L-Aspartate + 50 Glycine + 17 L-Asparagine + 23 L-Arginine + 12 L-Tryptophan + 44 L-Phenylalanine + 25 L-Lysine + 16 L-Tyrosine + 38 L-Threonine + 5 L-Cysteine + 78 L-Leucine + 6 L-Histidine + 46 L-Valine + 37 L-Proline + 36 L-Isoleucine  (cytoplasm)

7731. PAS_chr4_0836_COPII_TransM_ERGL1B_sec_Sec12p_Sar1p_Sec23p_Sec24p_Bet1p_Bos1p_complex Pre budding complex forming for soluble proteins (PAS_chr4_0836_COPII_TransM_ERGL1B_sec_Sec12p_Sar1p_Sec23p_Sec24p_Bet1p_Bos1p_complex)
   H2O + GTP + PAS_chr4_0836 => Phosphate + H+ + GDP + PAS_chr4_0836_COP_coated  (endoplasmic reticulum)

7732. PAS_chr4_0836_COPII_TransM_ERGL1B_sec_Sec12p_Sar1p_Shl23p_Lst1p_Bet1p_Bos1p_complex Pre budding complex forming for soluble proteins (PAS_chr4_0836_COPII_TransM_ERGL1B_sec_Sec12p_Sar1p_Shl23p_Lst1p_Bet1p_Bos1p_complex)
   H2O + GTP + PAS_chr4_0836 => Phosphate + H+ + GDP + PAS_chr4_0836_COP_coated  (endoplasmic reticulum)

7733. PAS_chr4_0836 Mature (PAS_chr4_0836_Mature)
   PAS_chr4_0836 => PAS_chr4_0836_mature  (Golgi)

7734. PAS chr4 0840 ERAD misfold sec Kar2p complex (PAS_chr4_0840_misfold_ERAD_sec_Kar2p_complex)
   3 ATP + 3 H2O + PAS_chr4_0840 => 3 ADP + 3 Phosphate + 3 H+ + PAS_chr4_0840_misf  (endoplasmic reticulum)

7735. PAS_chr4_0840_ERAD2B
   PAS_chr4_0840_misf => PAS_chr4_0840_misf_G1  (endoplasmic reticulum)

7736. PAS_chr4_0840_ER no real function3 (PAS_chr4_0840_ERAD3B)
   PAS_chr4_0840_misf_G1 => PAS_chr4_0840_misf_G2  (endoplasmic reticulum)

7737. PAS_chr4_0840_ER no real function4 (PAS_chr4_0840_ERAD4B)
   PAS_chr4_0840_misf_G2 => PAS_chr4_0840_misf_G3  (endoplasmic reticulum)

7738. PAS chr4 0840 GPImisfoldII (PAS_chr4_0840_ERAD5B)
   PAS_chr4_0840_misf_G3 => PAS_chr4_0840_misf_G4  (endoplasmic reticulum)

7739. PAS_chr4_0840_Survaliancecplx formation of misfoled protein_Yos9p_Hrd3p_Hrd1p_Usa1p_Der1p (PAS_chr4_0840_ERADL_sec_Ubc6p_Ubc7p_Yos9p_Hrd1p_Hrd3p_Der1p_Usa1p_complex)
   PAS_chr4_0840_misf_G4 => PAS_chr4_0840_misf_G5  (endoplasmic reticulum)

7740. PAS_chr4_0840_cycle_accumulation
   PAS_chr4_0840_misf => PAS_chr4_0840_misf2  (endoplasmic reticulum)

7741. PAS chr4 0840 cycle accumulation sec acc kar2p complex (PAS_chr4_0840_cycle_accumulation_sec_acc_Kar2p_complex)
   30 ATP + 30 H2O + PAS_chr4_0840_misf2 => 30 ADP + 30 Phosphate + 30 H+ + PAS_chr4_0840_misfolding_acc  (endoplasmic reticulum)

7742. PAS chr4 0840 ERAD sec Dsk2p Rad23p Uba1p complex (PAS_chr4_0840_ERAD7C_sec_Dsk2p_Rad23p_Uba1p_complex)
   PAS_chr4_0840_misf_G6 => PAS_chr4_0840_misfolding  (cytoplasm)

7743. PAS_chr4_0840_degradation_misfolding_c
   PAS_chr4_0840_misfolding => PAS_chr4_0840_subunit  (cytoplasm)

7744. r_PAS_chr4_0840_subunit_degradation
   143 H2O + 143 ATP + PAS_chr4_0840_subunit => 143 H+ + 143 Phosphate + 5 L-Glutamine + 7 L-Glutamate + 143 ADP + 2 L-Methionine + 10 L-Serine + 7 L-Alanine + 5 L-Aspartate + 7 Glycine + 7 L-Asparagine + 3 L-Arginine + 5 L-Phenylalanine + 10 L-Lysine + 2 L-Tyrosine + 8 L-Threonine + 2 L-Cysteine + 14 L-Leucine + 2 L-Histidine + 9 L-Valine + 3 L-Proline + 3 L-Isoleucine  (cytoplasm)

7745. PAS_chr4_0840_s_COPII_normal_ERGL1A_sec_Sec12p_Sar1p_Sec23p_Sec24p_Erv29p_Bet1p_Bos1p_complex Pre budding complex forming for soluble proteins (PAS_chr4_0840_COPII_normal_ERGL1A_sec_Sec12p_Sar1p_Sec23p_Sec24p_Erv29p_Bet1p_Bos1p_complex)
   H2O + GTP + PAS_chr4_0840 => Phosphate + H+ + GDP + PAS_chr4_0840_COP_coated  (endoplasmic reticulum)

7746. PAS_chr4_0840_s_COPII_normal_ERGL1A_sec_Sec12p_Sar1p_Shl23p_Lst1p_Erv29p_Bet1p_Bos1p_complex Pre budding complex forming for soluble proteins (PAS_chr4_0840_COPII_normal_ERGL1A_sec_Sec12p_Sar1p_Shl23p_Lst1p_Erv29p_Bet1p_Bos1p_complex)
   H2O + GTP + PAS_chr4_0840 => Phosphate + H+ + GDP + PAS_chr4_0840_COP_coated  (endoplasmic reticulum)

7747. PAS_chr4_0840 Mature (PAS_chr4_0840_Mature)
   PAS_chr4_0840 => PAS_chr4_0840_mature  (Golgi)

7748. PAS_chr4_0840_mature_GLER3_final demand (PAS_chr4_0840_GLER3_Final_demand)
   PAS_chr4_0840_mature => PAS_chr4_0840_folding  (endoplasmic reticulum)

7749. PAS_chr4_0866 folding into vm (PAS_chr4_0866_folding_vm)
   PAS_chr4_0866_peptide => PAS_chr4_0866_folding  (vacuolar membrane)

7750. PAS_chr4_0866 Misfolding (PAS_chr4_0866_misfold_vm)
   PAS_chr4_0866_folding => PAS_chr4_0866_misfolding  (vacuolar membrane)

7751. PAS_chr4_0866 Misfolding (PAS_chr4_0866_degradation_misfolding_vm)
   PAS_chr4_0866_misfolding => PAS_chr4_0866_subunit  (vacuolar membrane)

7752. PAS chr4 0874 ERAD misfold sec Kar2p complex (PAS_chr4_0874_misfold_ERAD_sec_Kar2p_complex)
   5 ATP + 5 H2O + PAS_chr4_0874 => 5 ADP + 5 Phosphate + 5 H+ + PAS_chr4_0874_misf  (endoplasmic reticulum)

7753. PAS_chr4_0874_ERAD2B
   PAS_chr4_0874_misf => PAS_chr4_0874_misf_G1  (endoplasmic reticulum)

7754. PAS_chr4_0874_ER no real function3 (PAS_chr4_0874_ERAD3B)
   PAS_chr4_0874_misf_G1 => PAS_chr4_0874_misf_G2  (endoplasmic reticulum)

7755. PAS_chr4_0874_ER no real function4 (PAS_chr4_0874_ERAD4B)
   PAS_chr4_0874_misf_G2 => PAS_chr4_0874_misf_G3  (endoplasmic reticulum)

7756. PAS chr4 0874 GPImisfoldII (PAS_chr4_0874_ERAD5B)
   PAS_chr4_0874_misf_G3 => PAS_chr4_0874_misf_G4  (endoplasmic reticulum)

7757. PAS chr4 0874 sec Ubc6p Ubc7p Hrd1p Hrd3p Der1p complex (PAS_chr4_0874_ERADM_sec_Ubc6p_Ubc7p_Hrd1p_Hrd3p_Der1p_complex)
   PAS_chr4_0874_misf_G4 => PAS_chr4_0874_misf_G5  (endoplasmic reticulum)

7758. PAS_chr4_0874_ERADM2_sec_Ubc6p_Ubc7p_Doa10p_complex
   PAS_chr4_0874_misf_G4 => PAS_chr4_0874_misf_G5  (endoplasmic reticulum)

7759. PAS_chr4_0874_cycle_accumulation
   PAS_chr4_0874_misf => PAS_chr4_0874_misf2  (endoplasmic reticulum)

7760. PAS chr4 0874 cycle accumulation sec acc kar2p complex (PAS_chr4_0874_cycle_accumulation_sec_acc_Kar2p_complex)
   50 ATP + 50 H2O + PAS_chr4_0874_misf2 => 50 ADP + 50 Phosphate + 50 H+ + PAS_chr4_0874_misfolding_acc  (endoplasmic reticulum)

7761. PAS chr4 0874 ERAD sec Dsk2p Rad23p Uba1p complex (PAS_chr4_0874_ERAD7C_sec_Dsk2p_Rad23p_Uba1p_complex)
   PAS_chr4_0874_misf_G6 => PAS_chr4_0874_misfolding  (cytoplasm)

7762. PAS_chr4_0874_degradation_misfolding_c
   PAS_chr4_0874_misfolding => PAS_chr4_0874_subunit  (cytoplasm)

7763. r_PAS_chr4_0874_subunit_degradation
   208 H2O + 208 ATP + PAS_chr4_0874_subunit => 208 H+ + 208 Phosphate + 7 L-Glutamine + 6 L-Glutamate + 208 ADP + 3 L-Methionine + 15 L-Serine + 9 L-Alanine + 9 L-Aspartate + 9 Glycine + 8 L-Asparagine + 5 L-Arginine + 4 L-Tryptophan + 9 L-Phenylalanine + 12 L-Lysine + 7 L-Tyrosine + 11 L-Threonine + L-Cysteine + 13 L-Leucine + L-Histidine + 17 L-Valine + 6 L-Proline + 9 L-Isoleucine  (cytoplasm)

7764. PAS_chr4_0874_COPII_TransM_ERGL1B_sec_Sec12p_Sar1p_Sec23p_Sec24p_Bet1p_Bos1p_complex Pre budding complex forming for soluble proteins (PAS_chr4_0874_COPII_TransM_ERGL1B_sec_Sec12p_Sar1p_Sec23p_Sec24p_Bet1p_Bos1p_complex)
   H2O + GTP + PAS_chr4_0874 => Phosphate + H+ + GDP + PAS_chr4_0874_COP_coated  (endoplasmic reticulum)

7765. PAS_chr4_0874_COPII_TransM_ERGL1B_sec_Sec12p_Sar1p_Shl23p_Lst1p_Bet1p_Bos1p_complex Pre budding complex forming for soluble proteins (PAS_chr4_0874_COPII_TransM_ERGL1B_sec_Sec12p_Sar1p_Shl23p_Lst1p_Bet1p_Bos1p_complex)
   H2O + GTP + PAS_chr4_0874 => Phosphate + H+ + GDP + PAS_chr4_0874_COP_coated  (endoplasmic reticulum)

7766. PAS_chr4_0874 Mature (PAS_chr4_0874_Mature)
   PAS_chr4_0874 => PAS_chr4_0874_mature  (Golgi)

7767. PAS_chr4_0877_degradation_misfolding_c
   PAS_chr4_0877_misfolding => PAS_chr4_0877_subunit  (cytoplasm)

7768. r_PAS_chr4_0877_subunit_degradation
   369 H2O + 369 ATP + PAS_chr4_0877_subunit => 369 H+ + 369 Phosphate + 9 L-Glutamine + 8 L-Glutamate + 369 ADP + 10 L-Methionine + 23 L-Serine + 29 L-Alanine + 8 L-Aspartate + 23 Glycine + 11 L-Asparagine + 18 L-Arginine + 4 L-Tryptophan + 14 L-Phenylalanine + 13 L-Lysine + 7 L-Tyrosine + 22 L-Threonine + 3 L-Cysteine + 35 L-Leucine + 5 L-Histidine + 16 L-Valine + 12 L-Proline + 15 L-Isoleucine  (cytoplasm)

7769. PAS chr4 0877 M8 GLNG Golgi N linked glycosylation I sec Och1p complex (PAS_chr4_0877_GLNG_Golgi_N_linked_glycosylation_I_sec_Och1p_complex)
   GDP-D-mannose + PAS_chr4_0877_M8 => GDP + PAS_chr4_0877_M8_GNG_G1  (Golgi)

7770. PAS chr4 0877 M8 GLNG Golgi N linked glycosylation II sec MPOLI complex (PAS_chr4_0877_GLNG_Golgi_N_linked_glycosylation_II_sec_MPOLI_complex)
   1.8 GDP-D-mannose + PAS_chr4_0877_M8_GNG_G1 => 1.8 GDP + PAS_chr4_0877_M8_GNG_G2  (Golgi)

7771. PAS chr4 0877 M8 GLNG Golgi N linked glycosylation III sec MPoLII complex (PAS_chr4_0877_GLNG_Golgi_N_linked_glycosylation_III_sec_MPoLII_complex)
   6 GDP-D-mannose + PAS_chr4_0877_M8_GNG_G2 => 6 GDP + PAS_chr4_0877_M8_GNG_G3  (Golgi)

7772. PAS chr4 0877 M8 GLNG Golgi N linked glycosylation II sec Mnn2pA complex (PAS_chr4_0877_GLNG_Golgi_N_linked_glycosylation_II_sec_Mnn2pA_complex)
   0.2 GDP-D-mannose + PAS_chr4_0877_M8_GNG_G3 => 0.2 GDP + PAS_chr4_0877_M8_GNG_G4  (Golgi)

7773. PAS_chr4_0877_M8_GNG_G4 Mature (PAS_chr4_0877_Mature)
   PAS_chr4_0877_M8_GNG_G4 => PAS_chr4_0877_M8_GNG_G4_mature  (Golgi)

7774. PAS chr4 0877 M8 GLNG Golgi N linked glycosylation II sec Mnn2pB complex (PAS_chr4_0877_GLNG_Golgi_N_linked_glycosylation_II_sec_Mnn2pB_complex)
   0.2 GDP-D-mannose + PAS_chr4_0877_M8_GNG_G3 => 0.2 GDP + PAS_chr4_0877_M8_GNG_G4  (Golgi)

7775. PAS chr4 0877 M8 GLNG Golgi N linked glycosylation II sec Mnn2pC complex (PAS_chr4_0877_GLNG_Golgi_N_linked_glycosylation_II_sec_Mnn2pC_complex)
   0.2 GDP-D-mannose + PAS_chr4_0877_M8_GNG_G3 => 0.2 GDP + PAS_chr4_0877_M8_GNG_G4  (Golgi)

7776. PAS_chr4_0892 folding into m (PAS_chr4_0892_folding_m)
   PAS_chr4_0892_peptide => PAS_chr4_0892_folding  (mitochondrion)

7777. PAS_chr4_0892 Misfolding (PAS_chr4_0892_misfold_m)
   PAS_chr4_0892_folding => PAS_chr4_0892_misfolding  (mitochondrion)

7778. PAS_chr4_0892 Misfolding (PAS_chr4_0892_degradation_misfolding_m)
   PAS_chr4_0892_misfolding => PAS_chr4_0892_subunit  (mitochondrion)

7779. PAS_chr4_0906 folding into n (PAS_chr4_0906_folding_n)
   PAS_chr4_0906_peptide => PAS_chr4_0906_folding  (nucleus)

7780. PAS_chr4_0906 Misfolding (PAS_chr4_0906_misfold_n)
   PAS_chr4_0906_folding => PAS_chr4_0906_misfolding  (nucleus)

7781. PAS_chr4_0906 Misfolding (PAS_chr4_0906_degradation_misfolding_n)
   PAS_chr4_0906_misfolding => PAS_chr4_0906_subunit  (nucleus)

7782. PAS chr4 0953 GPI G6 ERAD sec Dsk2p Rad23p Uba1p complex (PAS_chr4_0953_ERAD7C_sec_Dsk2p_Rad23p_Uba1p_complex)
   PAS_chr4_0953_GPI_G6_misf_G6 => PAS_chr4_0953_misfolding  (cytoplasm)

7783. PAS_chr4_0953_degradation_misfolding_c
   PAS_chr4_0953_misfolding => PAS_chr4_0953_subunit  (cytoplasm)

7784. r_PAS_chr4_0953_subunit_degradation
   135 H2O + 135 ATP + PAS_chr4_0953_subunit => 135 H+ + 135 Phosphate + L-Glutamine + 10 L-Glutamate + 135 ADP + L-Methionine + 9 L-Serine + 12 L-Alanine + 8 L-Aspartate + 10 Glycine + 4 L-Asparagine + L-Arginine + L-Tryptophan + 3 L-Phenylalanine + 3 L-Lysine + 5 L-Tyrosine + 3 L-Threonine + 2 L-Cysteine + 10 L-Leucine + 3 L-Histidine + 10 L-Valine + 3 L-Proline + 6 L-Isoleucine  (cytoplasm)

7785. PAS_chr4_0953_GPI_G6 Mature (PAS_chr4_0953_Mature)
   PAS_chr4_0953_GPI_G6 => PAS_chr4_0953_GPI_G6_mature  (Golgi)

7786. PAS_chr4_0960 folding into m (PAS_chr4_0960_folding_m)
   PAS_chr4_0960_peptide => PAS_chr4_0960_folding  (mitochondrion)

7787. PAS_chr4_0960 Misfolding (PAS_chr4_0960_misfold_m)
   PAS_chr4_0960_folding => PAS_chr4_0960_misfolding  (mitochondrion)

7788. PAS_chr4_0960 Misfolding (PAS_chr4_0960_degradation_misfolding_m)
   PAS_chr4_0960_misfolding => PAS_chr4_0960_subunit  (mitochondrion)